One subsystem of AGORA2 Enterococcus faecium E8sv3, a genome-scale metabolic model of Enterococcus faecium E8sv3, version 2.01: 12 reactions and 5 genes.

- Glyceraldehyde 3-phosphate + H+ + Pyruvate -> CO2 + 1-deoxy-D-xylulose 5-phosphate in the cytosol. 1-deoxy-D-xylulose 5-phosphate synthase (EC 4.1.3.37), encoded by 1157443.3.1287.peg. MetaNetX MNXR55306.
- 1-deoxy-D-xylulose 5-phosphate + H+ + NADPH -> 2-C-methyl-D-erythritol 4-phosphate + NADP+ in the cytosol. 1-deoxy-D-xylulose reductoisomerase (EC 1.1.1.267), no gene assigned.
- 2-C-methyl-D-erythritol 4-phosphate + CTP + H+ -> 4-(cytidine 5-diphospho)-2-C-methyl-D-erythritol + Diphosphate in the cytosol. 2-C-methyl-D-erythritol 4-phosphate cytidylyltransferase (EC 2.7.7.60), encoded by SI5_RS11945. MetaNetX MNXR69431.
- 4-(cytidine 5-diphospho)-2-C-methyl-D-erythritol + ATP -> 2-phospho-4-(cytidine 5-diphospho)-2-C-methyl-D-erythritol + ADP + H+ in the cytosol. 4-(cytidine 5-diphospho)-2-C-methyl-D-erythritol kinase (EC 2.7.1.148), encoded by SI5_RS14355. MetaNetX MNXR1102.
- 2-phospho-4-(cytidine 5-diphospho)-2-C-methyl-D-erythritol -> 2-C-methyl-D-erythritol 2,4-cyclodiphosphate + CMP in the cytosol. 2-C-methyl-D-erythritol 2,4-cyclodiphosphate synthase (EC 4.6.1.12), no gene assigned. MetaNetX MNXR3474.
- 2-C-methyl-D-erythritol 2,4-cyclodiphosphate + NADH -> 1-hydroxy-2-methyl-2-(E)-butenyl 4-diphosphate + H2O + NAD+ in the cytosol. 2C-methyl-D-erythritol 2,4 cyclodiphosphate dehydratase (EC 1.17.7.1), no gene assigned. MetaNetX MNXR55700.
- 1-hydroxy-2-methyl-2-(E)-butenyl 4-diphosphate + H+ + NADH -> Dimethylallyl diphosphate + H2O + NAD+ in the cytosol. 1-hydroxy-2-methyl-2-(E)-butenyl 4-diphosphate reductase (dmpp) (EC 1.17.1.2), no gene assigned. MetaNetX MNXR68731.
- 2-trans,6-trans,10-trans-geranylgeranyl diphosphate(3-) + Isopentenyl diphosphate -> all-trans-Pentaprenyl diphosphate + Diphosphate in the cytosol. geranylgeranyltranstransferase (EC 2.5.1.81), encoded by SI5_RS14770 or SI5_RS14775. MetaNetX MNXR71442.
- Isopentenyl diphosphate + all-trans-Pentaprenyl diphosphate -> all-trans-Hexaprenyl diphosphate + Diphosphate in the cytosol. trans-pentaprenyltranstransferase (EC 2.5.1.90), encoded by SI5_RS14770 or SI5_RS14775. MetaNetX MNXR74519.
- all-trans-Hexaprenyl diphosphate + Isopentenyl diphosphate -> all-trans-Heptaprenyl diphosphate + Diphosphate in the cytosol. trans-hexaprenyltranstransferase (EC 2.5.1.30), encoded by SI5_RS14775 and SI5_RS14770. MetaNetX MNXR69238.
- all-trans-Heptaprenyl diphosphate + Isopentenyl diphosphate -> all-trans-Octaprenyl diphosphate + Diphosphate in the cytosol. all-trans-Heptaprenyltransferase (EC 2.5.1.90), no gene assigned. MetaNetX MNXR74518.
- Farnesyl diphosphate + 4 Isopentenyl diphosphate -> all-trans-Heptaprenyl diphosphate + 4 Diphosphate in the cytosol. prenyl transferase (EC 2.5.1.30), no gene assigned.

Subsystem: Terpenoid backbone biosynthesis